Glutathione metabolism - Escherichia coli K-12 MDS42
KEGG pathway ecok00480
Organism: Escherichia coli K-12 MDS42 (Prokaryotes > Bacteria > Enterobacteria > Escherichia)
Projected from a reference pathway through KEGG orthologs, so not all of it need apply to this organism.
Class: Metabolism > Metabolism of other amino acids

Glutathione biosynthesis, glutamate => glutathione (module M00118, complete in this genome):
1) L-Glutamate => gamma-L-Glutamyl-L-cysteine. ATP + L-Glutamate + L-Cysteine <=> ADP + Orthophosphate + gamma-L-Glutamyl-L-cysteine (R00894, EC 6.3.2.2). Catalysed by glutamate---cysteine ligase: gshA (ECMDS42_2193).
2) gamma-L-Glutamyl-L-cysteine => Glutathione. ATP + gamma-L-Glutamyl-L-cysteine + Glycine <=> ADP + Orthophosphate + Glutathione (R00497, EC 6.3.2.3). Catalysed by glutathione synthase: gshB (ECMDS42_2445).

Further reactions:
* 5-Oxoproline => L-Glutamate. ATP + 5-Oxoproline + 2 H2O <=> ADP + Orthophosphate + L-Glutamate (R00251, EC 3.5.2.9). Catalysed by 5-oxoprolinase (ATP-hydrolysing) subunit A: ybgL (ECMDS42_0563); 5-oxoprolinase (ATP-hydrolysing) subunit B: ybgJ (ECMDS42_0561); 5-oxoprolinase (ATP-hydrolysing) subunit C: ybgK (ECMDS42_0562).
* NADPH + Glutathione disulfide => NADP+ + Glutathione. 2 Glutathione + NADP+ <=> Glutathione disulfide + NADPH + H+ (R00115, EC 1.8.1.7). Catalysed by glutathione reductase (NADPH): gor (ECMDS42_2936).
* Glutathione => Glutathione disulfide. Hydrogen peroxide + 2 Glutathione <=> Glutathione disulfide + 2 H2O (R00274, EC 1.11.1.9). Catalysed by glutathione peroxidase: btuE (ECMDS42_1383).
* Glutathione => Cys-Gly + L-Glutamate. Glutathione + H2O <=> Cys-Gly + L-Glutamate (R00494, EC 3.4.19.13). Catalysed by gamma-glutamyltranspeptidase / glutathione hydrolase: ggt (ECMDS42_2886).
* Cys-Gly => Glycine + L-Cysteine. Cys-Gly + H2O <=> L-Cysteine + Glycine (R00899, EC 3.4.11.1, 3.4.11.2, 3.4.11.23, 3.4.13.-). Catalysed by leucyl aminopeptidase: pepA (ECMDS42_3699); aminopeptidase N: pepN (ECMDS42_0784); dipeptidase D: pepD (ECMDS42_0226); PepB aminopeptidase: pepB (ECMDS42_2067).
* Glutathione + L-Amino acid => (5-L-Glutamyl)-L-amino acid + Cys-Gly. Glutathione + L-Amino acid <=> Cys-Gly + (5-L-Glutamyl)-L-amino acid (R01262, EC 2.3.2.2). Catalysed by gamma-glutamyltranspeptidase / glutathione hydrolase: ggt.
* Spermidine + Glutathione => Glutathionylspermidine. ATP + Glutathione + Spermidine <=> ADP + Orthophosphate + Glutathionylspermidine (R01917, EC 6.3.1.8). Catalysed by glutathionylspermidine amidase/synthetase: gss (ECMDS42_2466).
* Glutathionylspermidine => Spermidine + Glutathione. Glutathionylspermidine + H2O <=> Glutathione + Spermidine (R01918, EC 3.5.1.78). Catalysed by glutathionylspermidine amidase/synthetase: gss.
* RX + Glutathione => R-S-Glutathione. RX + Glutathione <=> Halide + R-S-Glutathione (R03522, EC 2.5.1.18). Catalysed by glutathione S-transferase: yliJ (ECMDS42_0689), gst (ECMDS42_1306), yfcF (ECMDS42_1872).
* R-S-Glutathione => R-S-Cysteinylglycine + L-Glutamate. R-S-Glutathione + H2O <=> R-S-Cysteinylglycine + L-Glutamate (R03916, EC 2.3.2.2). Catalysed by gamma-glutamyltranspeptidase / glutathione hydrolase: ggt.
* R-S-Cysteinylglycine => S-Substituted L-cysteine + Glycine. R-S-Cysteinylglycine + H2O <=> S-Substituted L-cysteine + Glycine (R04951, EC 3.4.11.1, 3.4.11.2, 3.4.11.23, 3.4.13.-). Catalysed by leucyl aminopeptidase: pepA; aminopeptidase N: pepN; dipeptidase D: pepD; PepB aminopeptidase: pepB.
* Glutathione <=> Cys-Gly + 5-Oxoproline (R11861, EC 4.3.2.7). Catalysed by glutathione-specific gamma-glutamylcyclotransferase: chaC (ECMDS42_1011).
* NADP+ => NADPH. Isocitrate + NADP+ <=> 2-Oxoglutarate + CO2 + NADPH + H+ (R00267, EC 1.1.1.42). Catalysed by isocitrate dehydrogenase: icd (ECMDS42_0957).
* NADP+ => NADPH. 6-Phospho-D-gluconate + NADP+ <=> D-Ribulose 5-phosphate + CO2 + NADPH + H+ (R01528, EC 1.1.1.44). Catalysed by 6-phosphogluconate dehydrogenase: gnd (ECMDS42_1643).
* NADP+ => NADPH. beta-D-Glucose 6-phosphate + NADP+ <=> D-Glucono-1,5-lactone 6-phosphate + NADPH + H+ (R02736, EC 1.1.1.363, 1.1.1.49). Catalysed by glucose-6-phosphate 1-dehydrogenase: zwf (ECMDS42_1529).
* L-Ornithine => Putrescine. L-Ornithine <=> Putrescine + CO2 (R00670, EC 4.1.1.17). Catalysed by ornithine decarboxylase: speF (ECMDS42_0549), speC (ECMDS42_2463).
* Putrescine => Spermidine. S-Adenosylmethioninamine + Putrescine <=> 5'-Methylthioadenosine + Spermidine (R01920, EC 2.5.1.16). Catalysed by spermidine synthase: speE (ECMDS42_0112).
* Cadaverine => Aminopropylcadaverine. S-Adenosylmethioninamine + Cadaverine <=> 5'-Methylthioadenosine + Aminopropylcadaverine (R08359, EC 2.5.1.16). Catalysed by spermidine synthase: speE.

Modules complete in this genome:
* Glutathione biosynthesis, glutamate => glutathione (M00118)
